AGORA2 Helicobacter pylori 35A: CoA synthesis
Organism: Helicobacter pylori 35A
11 reactions and 10 genes.
Reactions are grouped by the subsystem they have in other AGORA2 strains.

1. acyl-carrier protein synthase, EC 2.7.8.7
   apoprotein + Coenzyme A → acyl carrier protein + proton + adenosine 3,5-bismonophosphate(4-)  (cytoplasm)
   Genes: HMPREF4655_RS03815
   MetaNetX MNXR81542

2. 3-methyl-2-oxobutanoate hydroxymethyltransferase, EC 2.1.2.11
   3-methyl-2-oxobutanoate + Water + 5,10-Methylenetetrahydrofolate → 2-Dehydropantoate + 5,6,7,8-Tetrahydrofolate  (cytoplasm)
   Genes: 585535.5.640.peg
   MetaNetX MNXR3626

3. 2 dehydropantoate 2 reductase, EC 1.1.1.169
   2-Dehydropantoate + proton + Nicotinamide adenine dinucleotide phosphate - reduced ⇌ Nicotinamide adenine dinucleotide phosphate + (R)-Pantoate  (cytoplasm)
   Genes: WP_001207776.1 or HMPREF4655_RS02755
   MetaNetX MNXR1788

4. pantothenate synthase, EC 6.3.2.1
   beta-alanine + ATP + (R)-Pantoate → AMP + proton + (R)-Pantothenate + Diphosphate  (cytoplasm)
   Genes: 585535.5.215.peg
   MetaNetX MNXR4088

5. Pantothenate Kinase, EC 2.7.1.33
   ATP + (R)-Pantothenate → D-4-Phosphopantothenate + ADP + proton  (cytoplasm)
   Genes: 585535.5.742_9.peg
   Rhea 16376; KEGG R03018; MetaNetX MNXR103050

6. Phosphopantothenate-Cysteine Ligase, EC 6.3.2.-, 6.3.2.5
   D-4-Phosphopantothenate + ATP + L-cysteine → N-((R)-4-Phosphopantothenoyl)-L-cysteine + AMP + proton + Diphosphate  (cytoplasm)
   Genes: HMPREF4655_RS03645
   Rhea 25159; KEGG R04230; MetaNetX MNXR103120

7. Phosphopantothenoylcysteine Decarboxylase, EC 4.1.1.36
   N-((R)-4-Phosphopantothenoyl)-L-cysteine + proton → Carbon dioxide + Pantetheine 4-phosphate  (cytoplasm)
   Genes: 585535.5.763.peg
   Rhea 16796; KEGG R03269; MetaNetX MNXR103098

8. Phosphopantetheine Adenylyltransferase (Ec 2.7.7.3)
   ATP + proton + Pantetheine 4-phosphate → Dephospho-CoA + Diphosphate  (cytoplasm)
   Genes: 585535.5.74_15.peg
   MetaNetX MNXR4514

9. Dephospho Coenzyme A Kinase, EC 2.7.1.24
   ATP + Dephospho-CoA → ADP + Coenzyme A + proton  (cytoplasm)
   Genes: 585535.5.772_12.peg
   Rhea 18248; KEGG R00130; MetaNetX MNXR97762

10. ATP:Pantothenate 4-Phosphotransferase, EC 2.7.1.33
   ATP + pantetheine ⇌ ADP + proton + Pantetheine 4-phosphate  (cytoplasm)
   Genes: 585535.5.742_9.peg
   MetaNetX MNXR5843

11. (R)-4-Phosphopantothenate:L-Cysteine Ligase Ec:6.3.2.5
   D-4-Phosphopantothenate + CTP + L-cysteine → N-((R)-4-Phosphopantothenoyl)-L-cysteine + CMP + proton + Diphosphate  (cytoplasm)
   Genes: 585535.5.763.peg
   MetaNetX MNXR4400